Generated by homology with MetaCyc database (JunGeng/Microbiota-D3): 5-aminoimidazole ribonucleotide biosynthesis I
Organism: Acidaminococcus fermentans DSM 20731
4 reactions and 4 genes.

1. phosphoribosylaminemdashglycine ligase;phosphoribosylglycinamidine synthetase;phosphoribosylglycinamide ligase, EC 6.3.4.13
   5-phospho-beta-D-ribosylamine + ATP + glycine => N1-(5-phospho-beta-D-ribosyl)glycinamide + ADP + H+ + phosphate  (system)
   Genes: purD or purN

2. phosphoribosylglycinamide formyltransferase, EC 2.1.2.2
   N1-(5-phospho-beta-D-ribosyl)glycinamide + FORMYL-THF-GLU-N <=> N2-formyl-N1-(5-phospho-beta-D-ribosyl)glycinamide + H+ + H4PteGlun  (system)
   Genes: purN

3. phosphoribosylformylglycinamidine cyclo-ligase;phosphoribosylformylglycinamide cyclo-ligase;phosphoribosylaminoimidazole synthetase, EC 6.3.3.1
   2-(formamido)-N1-(5-phospho-beta-D-ribosyl)acetamidine + ATP => 5-amino-1-(5-phospho-beta-D-ribosyl)imidazole + ADP + H+ + phosphate  (system)
   Genes: purN or purM

4. amidophosphoribosyltransferase;phosphoribosylpyrophosphate amidotransferase, EC 2.4.2.14
   5-phospho-beta-D-ribosylamine + L-glutamate + diphosphate <=> L-glutamine + 5-phospho-alpha-D-ribose 1-diphosphate + H2O  (system)
   Genes: purF

Genes: purD, purN, purM, purF